A KEGG organism pathway
Organism: Escherichia coli UMNK88 (ETEC, porcine) (Prokaryotes > Bacteria > Enterobacteria > Escherichia)
Genes are placed on KEGG's reference pathway by orthology. The organism may not use every step.

## Reactions
Daidzin => Daidzein. Daidzin + H2O <=> Daidzein + beta-D-Glucose (R13051, EC 3.2.1.21). Catalysed by beta-glucosidase: UMNK88_2675.
Genistin => Genistein. Genistin + H2O <=> Genistein + beta-D-Glucose (R13052, EC 3.2.1.21). Catalysed by beta-glucosidase: UMNK88_2675.
Isoquercitrin => Quercetin. Isoquercitrin + H2O <=> Quercetin + beta-D-Glucose (R13065, EC 3.2.1.21). Catalysed by beta-glucosidase: UMNK88_2675.
Naringenin 7-O-beta-D-glucoside => Naringenin. Naringenin 7-O-beta-D-glucoside + H2O <=> Naringenin + beta-D-Glucose (R13081, EC 3.2.1.21). Catalysed by beta-glucosidase: UMNK88_2675.

The pathway described above: Degradation of flavonoids - Escherichia coli UMNK88 (ETEC, porcine)
KEGG pathway eun00946
Class: Metabolism > Biosynthesis of other secondary metabolites
